# Cardiolipin Biosynthesis CL(20:2(11Z,14Z)/16:0/20:4(5Z,8Z,11Z,14Z)/18:1(9Z)) (SMP0298782)

Organism: Mus musculus
Category: Metabolite Pathway / Metabolic

## Summary
Cardiolipin (CL) is an important component of the inner mitochondrial membrane where it constitutes about 20% of the total lipid composition. It is essential for the optimal function of numerous enzymes that are involved in mitochondrial energy metabolism (Wikipedia). Cardiolipin biosynthesis occurs mainly in the mitochondria, but there also exists an alternative synthesis route for CDP-diacylglycerol that takes place in the endoplasmic reticulum. This second route may supplement this pathway. All membrane-localized enzymes are coloured dark green in the image. First, dihydroxyacetone phosphate (or glycerone phosphate) from glycolysis is used by the cytosolic enzyme glycerol-3-phosphate dehydrogenase [NAD(+)] to synthesize sn-glycerol 3-phosphate. Second, the mitochondrial outer membrane enzyme glycerol-3-phosphate acyltransferase esterifies an acyl-group to the sn-1 position of sn-glycerol 3-phosphate to form 1-acyl-sn-glycerol 3-phosphate (lysophosphatidic acid or LPA). Third, the enzyme 1-acyl-sn-glycerol-3-phosphate acyltransferase converts LPA into phosphatidic acid (PA or 1,2-diacyl-sn-glycerol 3-phosphate) by esterifying an acyl-group to the sn-2 position of the glycerol backbone. PA is then transferred to the inner mitochondrial membrane to continue cardiolipin synthesis. Fourth, magnesium-dependent phosphatidate cytidylyltransferase catalyzes the conversion of PA into CDP-diacylglycerol. Fifth, CDP-diacylglycerol--glycerol-3-phosphate 3-phosphatidyltransferase synthesizes phosphatidylglycerophosphate (PGP). Sixth, phosphatidylglycerophosphatase and protein-tyrosine phosphatase dephosphorylates PGP to form phosphatidylglycerol (PG). Last, cardiolipin synthase catalyzes the synthesis of cardiolipin by transferring a phosphatidyl group from a second CDP-diacylglycerol to PG. It requires a divalent metal cation cofactor.

## Proteins
Glycerol-3-phosphate dehydrogenase [NAD(+)], cytoplasmic (Gpd1, P13707); Glycerol-3-phosphate dehydrogenase [NAD(+)], cytoplasmic (Gpd1, Q5DTS5); 1-Acyl-sn-glycerol-3-phosphate acyltransferase epsilon (Agpat5, Q9D1E8); 1-acyl-sn-glycerol-3-phosphate acyltransferase epsilon (Agpat5, Q8CGN6); Phosphatidate cytidylyltransferase 2 (Cds2, Q99L43); Phosphatidate cytidylyltransferase 2 (Cds2, Q6NSU1); CDP-diacylglycerol--glycerol-3-phosphate 3-phosphatidyltransferase, mitochondrial (Pgs1, Q8BHF7); CDP-diacylglycerol--glycerol-3-phosphate 3-phosphatidyltransferase, mitochondrial (Pgs1, Q8R4R7); Phosphatidylglycerophosphatase and protein-tyrosine phosphatase 1 (Ptpmt1, Q66GT5); Phosphatidylglycerophosphatase and protein-tyrosine phosphatase 1 (Ptpmt1, Q9D622); Glycerol-3-phosphate acyltransferase; Cardiolipin synthase

## Genes in the diagram
Gpam, Crls1

## Metabolites
CDP-DG(20:4(5Z,8Z,11Z,14Z)/18:1(9Z)); Coenzyme A; Cytidine monophosphate; Cytidine triphosphate; Dihydroxyacetone phosphate; Eicosadienoyl-CoA; Glycerol 3-phosphate; Hydrogen Ion; LysoPA(20:2(11Z,14Z)/0:0); NAD; NADH; PA(20:2(11Z,14Z)/16:0); PG(16:0/16:0); Phosphate; Pyrophosphate; Water

## Reactions among these elements
1. Dihydroxyacetone phosphate + NADH => Glycerol 3-phosphate + NAD; catalysed by Glycerol-3-phosphate dehydrogenase [NAD(+)], cytoplasmic (Gpd1)
2. Eicosadienoyl-CoA + Glycerol 3-phosphate => Coenzyme A + LysoPA(20:2(11Z,14Z)/0:0); catalysed by Glycerol-3-phosphate acyltransferase (Gpam)

## References
PMID 3027100, PMID 3755721, PMID 3015943, PMID 1721057, PMID 16682971, PMID 16141072